Pathway: Purine metabolism - Pseudomonas sp. TCU-HL1
KEGG pathway pset00230
Organism: Pseudomonas sp. TCU-HL1 (Prokaryotes > Bacteria > other Gammaproteobacteria > Pseudomonas)
Projected from a reference pathway through KEGG orthologs, so not all of it need apply to this organism.
Class: Metabolism > Nucleotide metabolism

De novo purine biosynthesis, PRPP + glutamine => IMP (module M00048, complete in this genome):
1. 5-Phospho-alpha-D-ribose 1-diphosphate + L-Glutamine => 5-Phosphoribosylamine. 5-Phosphoribosylamine + Diphosphate + L-Glutamate <=> L-Glutamine + 5-Phospho-alpha-D-ribose 1-diphosphate + H2O (R01072, EC 2.4.2.14). Catalysed by amidophosphoribosyltransferase: THL1_2030.
2. 5-Phosphoribosylamine => 5'-Phosphoribosylglycinamide. ATP + 5-Phosphoribosylamine + Glycine <=> ADP + Orthophosphate + 5'-Phosphoribosylglycinamide (R04144, EC 6.3.4.13). Catalysed by phosphoribosylamine---glycine ligase: THL1_5139.
3. 5'-Phosphoribosylglycinamide => 5'-Phosphoribosyl-N-formylglycinamide. 10-Formyltetrahydrofolate + 5'-Phosphoribosylglycinamide <=> Tetrahydrofolate + 5'-Phosphoribosyl-N-formylglycinamide (R04325, EC 2.1.2.2). Catalysed by phosphoribosylglycinamide formyltransferase 1: THL1_4497. Alternatively: Formate + ATP + 5'-Phosphoribosylglycinamide <=> ADP + Orthophosphate + 5'-Phosphoribosyl-N-formylglycinamide (R06974, EC 6.3.1.21). Catalysed by phosphoribosylglycinamide formyltransferase 2: THL1_4665.
4. 5'-Phosphoribosyl-N-formylglycinamide => 2-(Formamido)-N1-(5'-phosphoribosyl)acetamidine. ATP + 5'-Phosphoribosyl-N-formylglycinamide + L-Glutamine + H2O <=> ADP + Orthophosphate + 2-(Formamido)-N1-(5'-phosphoribosyl)acetamidine + L-Glutamate (R04463, EC 6.3.5.3). Catalysed by phosphoribosylformylglycinamidine synthase: THL1_1247.
5. 2-(Formamido)-N1-(5'-phosphoribosyl)acetamidine => Aminoimidazole ribotide. ATP + 2-(Formamido)-N1-(5'-phosphoribosyl)acetamidine <=> ADP + Orthophosphate + Aminoimidazole ribotide (R04208, EC 6.3.3.1). Catalysed by phosphoribosylformylglycinamidine cyclo-ligase: THL1_4496.
6. Aminoimidazole ribotide => 5-Carboxyamino-1-(5-phospho-D-ribosyl)imidazole. ATP + Aminoimidazole ribotide + HCO3- <=> ADP + Orthophosphate + 5-Carboxyamino-1-(5-phospho-D-ribosyl)imidazole (R07404, EC 6.3.4.18). Catalysed by 5-(carboxyamino)imidazole ribonucleotide synthase: THL1_5672.
7. 5-Carboxyamino-1-(5-phospho-D-ribosyl)imidazole <=> 1-(5-Phospho-D-ribosyl)-5-amino-4-imidazolecarboxylate (R07405, EC 5.4.99.18). Catalysed by 5-(carboxyamino)imidazole ribonucleotide mutase: THL1_5673.
8. 1-(5-Phospho-D-ribosyl)-5-amino-4-imidazolecarboxylate <=> 1-(5'-Phosphoribosyl)-5-amino-4-(N-succinocarboxamide)-imidazole. ATP + 1-(5-Phospho-D-ribosyl)-5-amino-4-imidazolecarboxylate + L-Aspartate <=> ADP + Orthophosphate + 1-(5'-Phosphoribosyl)-5-amino-4-(N-succinocarboxamide)-imidazole (R04591, EC 6.3.2.6). Catalysed by phosphoribosylaminoimidazole-succinocarboxamide synthase: THL1_4450.
9. 1-(5'-Phosphoribosyl)-5-amino-4-(N-succinocarboxamide)-imidazole <=> 1-(5'-Phosphoribosyl)-5-amino-4-imidazolecarboxamide. 1-(5'-Phosphoribosyl)-5-amino-4-(N-succinocarboxamide)-imidazole <=> Fumarate + 1-(5'-Phosphoribosyl)-5-amino-4-imidazolecarboxamide (R04559, EC 4.3.2.2). Catalysed by adenylosuccinate lyase: THL1_2469.
10. 1-(5'-Phosphoribosyl)-5-amino-4-imidazolecarboxamide => 1-(5'-Phosphoribosyl)-5-formamido-4-imidazolecarboxamide. 10-Formyltetrahydrofolate + 1-(5'-Phosphoribosyl)-5-amino-4-imidazolecarboxamide <=> Tetrahydrofolate + 1-(5'-Phosphoribosyl)-5-formamido-4-imidazolecarboxamide (R04560, EC 2.1.2.3). Catalysed by phosphoribosylaminoimidazolecarboxamide formyltransferase / IMP cyclohydrolase: THL1_5138.
11. 1-(5'-Phosphoribosyl)-5-formamido-4-imidazolecarboxamide <=> IMP. IMP + H2O <=> 1-(5'-Phosphoribosyl)-5-formamido-4-imidazolecarboxamide (R01127, EC 3.5.4.10). Catalysed by phosphoribosylaminoimidazolecarboxamide formyltransferase / IMP cyclohydrolase: THL1_5138.

Adenine ribonucleotide degradation, AMP => Urate (module M00958, complete in this genome):
1. AMP => IMP. Reaction R00181. No gene is listed for this step.
2. IMP => Inosine. IMP + H2O <=> Inosine + Orthophosphate (R01126, EC 3.1.3.5, 3.1.3.-). Catalysed by 5'-nucleotidase: THL1_2365; 5'/3'-nucleotidase: THL1_1310, THL1_4542; GMP/IMP 5'-nucleotidase: THL1_5453.
3. From the substrate of step 1: AMP => Adenosine. AMP + H2O <=> Adenosine + Orthophosphate (R00183, EC 3.1.3.5). Catalysed by 5'-nucleotidase: THL1_2365; 5'/3'-nucleotidase: THL1_1310, THL1_4542.
4. Adenosine => Inosine. Adenosine + H2O <=> Inosine + Ammonia (R01560, EC 3.5.4.4). Catalysed by purine-nucleoside/S-methyl-5'-thioadenosine phosphorylase / adenosine deaminase: THL1_999.
5. Inosine <=> Hypoxanthine. Inosine + Orthophosphate <=> Hypoxanthine + alpha-D-Ribose 1-phosphate (R01863, EC 2.4.2.1). Catalysed by purine-nucleoside/S-methyl-5'-thioadenosine phosphorylase / adenosine deaminase: THL1_999; purine/pyrimidine-nucleoside phosphorylase: THL1_2165.
6. Hypoxanthine => Xanthine. Hypoxanthine + NAD+ + H2O <=> Xanthine + NADH + H+ (R01768, EC 1.17.1.4). Catalysed by xanthine dehydrogenase small subunit: THL1_1919; xanthine dehydrogenase large subunit: THL1_1918.
7. Xanthine => Urate. Xanthine + NAD+ + H2O <=> Urate + NADH + H+ (R02103, EC 1.17.1.4). Catalysed by xanthine dehydrogenase small subunit: THL1_1919; xanthine dehydrogenase large subunit: THL1_1918.

Guanine ribonucleotide biosynthesis, IMP => GDP,GTP (module M00050, complete in this genome):
1. IMP => Xanthosine 5'-phosphate. IMP + NAD+ + H2O <=> Xanthosine 5'-phosphate + NADH + H+ (R01130, EC 1.1.1.205). Catalysed by IMP dehydrogenase: THL1_1209.
2. Xanthosine 5'-phosphate => GMP. ATP + Xanthosine 5'-phosphate + Ammonia <=> AMP + Diphosphate + GMP (R01230, EC 6.3.5.2). Catalysed by GMP synthase (glutamine-hydrolysing): THL1_1210, THL1_2261. Alternatively: ATP + Xanthosine 5'-phosphate + L-Glutamine + H2O <=> AMP + Diphosphate + GMP + L-Glutamate (R01231, EC 6.3.5.2). Catalysed by GMP synthase (glutamine-hydrolysing): THL1_1210, THL1_2261.
3. GMP <=> GDP. ATP + GMP <=> ADP + GDP (R00332, EC 2.7.4.8). Catalysed by guanylate kinase: THL1_5625.
4. GDP <=> GTP. ATP + GDP <=> ADP + GTP (R00330, EC 2.7.4.6). Catalysed by nucleoside-diphosphate kinase: THL1_1192.

Adenine ribonucleotide biosynthesis, IMP => ADP,ATP (module M00049, complete in this genome):
1. IMP => N6-(1,2-Dicarboxyethyl)-AMP. GTP + IMP + L-Aspartate <=> GDP + Orthophosphate + N6-(1,2-Dicarboxyethyl)-AMP (R01135, EC 6.3.4.4). Catalysed by adenylosuccinate synthase: THL1_5204.
2. N6-(1,2-Dicarboxyethyl)-AMP => AMP. N6-(1,2-Dicarboxyethyl)-AMP <=> Fumarate + AMP (R01083, EC 4.3.2.2). Catalysed by adenylosuccinate lyase: THL1_2469.
3. AMP <=> ADP. ATP + AMP <=> 2 ADP (R00127, EC 2.7.4.3). Catalysed by adenylate kinase: THL1_4606.
4. ADP <=> ATP. ATP + NDP <=> ADP + Nucleoside triphosphate (R00331, EC 2.7.4.6). Catalysed by nucleoside-diphosphate kinase: THL1_1192.

Deoxyribonucleotide biosynthesis, ADP/GDP/CDP/UDP => dATP/dGTP/dCTP/dUTP (module M00053, complete in this genome):
1. ADP => dADP. dADP + Thioredoxin disulfide + H2O <=> Thioredoxin + ADP (R02017, EC 1.17.4.1). Catalysed by ribonucleoside-diphosphate reductase alpha chain: THL1_69, THL1_1790; ribonucleoside-diphosphate reductase beta chain: THL1_1789.
2. dADP <=> dATP. ATP + dADP <=> ADP + dATP (R01137, EC 2.7.4.6). Catalysed by nucleoside-diphosphate kinase: THL1_1192.
3. New starting compound: GDP => dGDP. dGDP + Thioredoxin disulfide + H2O <=> GDP + Thioredoxin (R02019, EC 1.17.4.1). Catalysed by ribonucleoside-diphosphate reductase alpha chain: THL1_69, THL1_1790; ribonucleoside-diphosphate reductase beta chain: THL1_1789.
4. dGDP <=> dGTP. ATP + dGDP <=> ADP + dGTP (R01857, EC 2.7.4.6). Catalysed by nucleoside-diphosphate kinase: THL1_1192.
5. New starting compound: CDP => dCDP. dCDP + Thioredoxin disulfide + H2O <=> Thioredoxin + CDP (R02024, EC 1.17.4.1). Catalysed by ribonucleoside-diphosphate reductase alpha chain: THL1_69, THL1_1790; ribonucleoside-diphosphate reductase beta chain: THL1_1789.
6. dCDP => dCTP. ATP + dCDP <=> ADP + dCTP (R02326, EC 2.7.4.6). Catalysed by nucleoside-diphosphate kinase: THL1_1192.
7. New starting compound: UDP => dUDP. dUDP + Thioredoxin disulfide + H2O <=> Thioredoxin + UDP (R02018, EC 1.17.4.1). Catalysed by ribonucleoside-diphosphate reductase alpha chain: THL1_69, THL1_1790; ribonucleoside-diphosphate reductase beta chain: THL1_1789.
8. dUDP => dUTP. ATP + dUDP <=> ADP + dUTP (R02331, EC 2.7.4.6). Catalysed by nucleoside-diphosphate kinase: THL1_1192.

Guanine ribonucleotide degradation, GMP => Urate (module M00959, complete in this genome):
1. GMP => Guanosine. GMP + H2O <=> Guanosine + Orthophosphate (R01227, EC 3.1.3.5, 3.1.3.-). Catalysed by 5'-nucleotidase: THL1_2365; 5'/3'-nucleotidase: THL1_1310, THL1_4542; GMP/IMP 5'-nucleotidase: THL1_5453.
2. Guanosine <=> Guanine. Guanosine + Orthophosphate <=> Guanine + alpha-D-Ribose 1-phosphate (R02147, EC 2.4.2.1). Catalysed by purine-nucleoside/S-methyl-5'-thioadenosine phosphorylase / adenosine deaminase: THL1_999; purine/pyrimidine-nucleoside phosphorylase: THL1_2165.
3. Guanine => Xanthine. Guanine + H2O <=> Xanthine + Ammonia (R01676, EC 3.5.4.3). Catalysed by guanine deaminase: THL1_1916, THL1_3132.
4. Xanthine => Urate. Reaction R02103 (THL1_1919, THL1_1918), as in step 7 of module M00958.

Purine degradation, xanthine => urea (module M00546, partly present):
1. Xanthine => Urate. Reaction R02103 (THL1_1919, THL1_1918), as in step 7 of module M00958.
2. Urate => 5-Hydroxyisourate. Reaction R02106 or R09514. No gene is listed for this step.
3. 5-Hydroxyisourate => 5-Hydroxy-2-oxo-4-ureido-2,5-dihydro-1H-imidazole-5-carboxylate. 5-Hydroxyisourate + H2O <=> 5-Hydroxy-2-oxo-4-ureido-2,5-dihydro-1H-imidazole-5-carboxylate (R06601, EC 3.5.2.17). Catalysed by 5-hydroxyisourate hydrolase: THL1_1913.
4. 5-Hydroxy-2-oxo-4-ureido-2,5-dihydro-1H-imidazole-5-carboxylate => (S)-Allantoin. 5-Hydroxy-2-oxo-4-ureido-2,5-dihydro-1H-imidazole-5-carboxylate <=> (S)-Allantoin + CO2 (R06604, EC 4.1.1.97). Catalysed by 2-oxo-4-hydroxy-4-carboxy-5-ureidoimidazoline decarboxylase: THL1_1911.
5. (S)-Allantoin <=> Allantoate. (S)-Allantoin + H2O <=> Allantoate (R02425, EC 3.5.2.5). Catalysed by allantoinase: THL1_2802, THL1_1912.
6. Allantoate <=> Urea. Reaction R02422. No gene is listed for this step.

Further reactions:
  D-Ribose 5-phosphate => 5-Phospho-alpha-D-ribose 1-diphosphate. ATP + D-Ribose 5-phosphate <=> AMP + 5-Phospho-alpha-D-ribose 1-diphosphate (R01049, EC 2.7.6.1). Catalysed by ribose-phosphate pyrophosphokinase: THL1_4844.
  1-(5'-Phosphoribosyl)-5-amino-4-imidazolecarboxamide <=> 5-Amino-4-imidazolecarboxyamide. 1-(5'-Phosphoribosyl)-5-amino-4-imidazolecarboxamide + Diphosphate <=> 5-Amino-4-imidazolecarboxyamide + 5-Phospho-alpha-D-ribose 1-diphosphate (R04378, EC 2.4.2.7). Catalysed by adenine phosphoribosyltransferase: THL1_3822.
  AMP => Adenine. AMP + H2O <=> Adenine + D-Ribose 5-phosphate (R00182, EC 3.2.2.4). Catalysed by AMP nucleosidase: THL1_875; pyrimidine/purine-5'-nucleotide nucleosidase: THL1_4419.
  Adenine => Hypoxanthine. Adenine + H2O <=> Hypoxanthine + Ammonia (R01244, EC 3.5.4.2). Catalysed by adenine deaminase: THL1_5032.
  Hypoxanthine => IMP. IMP + Diphosphate <=> Hypoxanthine + 5-Phospho-alpha-D-ribose 1-diphosphate (R01132, EC 2.4.2.8). Catalysed by hypoxanthine phosphoribosyltransferase: THL1_4818.
  dAMP <=> dADP. ATP + dAMP <=> ADP + dADP (R01547, EC 2.7.4.3). Catalysed by adenylate kinase: THL1_4606.
  dAMP <=> Deoxyadenosine. dAMP + H2O <=> Deoxyadenosine + Orthophosphate (R02088, EC 3.1.3.5). Catalysed by 5'-nucleotidase: THL1_2365; 5'/3'-nucleotidase: THL1_1310, THL1_4542.
  AMP <=> Adenine. AMP + Diphosphate <=> Adenine + 5-Phospho-alpha-D-ribose 1-diphosphate (R00190, EC 2.4.2.7). Catalysed by adenine phosphoribosyltransferase: THL1_3822.
  Adenosine <=> Adenine. Adenosine + Orthophosphate <=> Adenine + alpha-D-Ribose 1-phosphate (R01561, EC 2.4.2.1). Catalysed by purine-nucleoside/S-methyl-5'-thioadenosine phosphorylase / adenosine deaminase: THL1_999; purine/pyrimidine-nucleoside phosphorylase: THL1_2165.
  Xanthine => Xanthosine 5'-phosphate. Xanthosine 5'-phosphate + Diphosphate <=> Xanthine + 5-Phospho-alpha-D-ribose 1-diphosphate (R02142, EC 2.4.2.22, 2.4.2.8). Catalysed by hypoxanthine phosphoribosyltransferase: THL1_4818; xanthine phosphoribosyltransferase: THL1_5598.
  Xanthosine 5'-phosphate => Xanthosine. Xanthosine 5'-phosphate + H2O <=> Xanthosine + Orthophosphate (R02719, EC 3.1.3.5). Catalysed by 5'-nucleotidase: THL1_2365; 5'/3'-nucleotidase: THL1_1310, THL1_4542.
  Xanthosine <=> Xanthine. Xanthosine + Orthophosphate <=> Xanthine + alpha-D-Ribose 1-phosphate (R02297, EC 2.4.2.1). Catalysed by purine/pyrimidine-nucleoside phosphorylase: THL1_2165.
  (S)-Allantoin <=> (R)(-)-Allantoin (R03925, EC 5.1.99.3). Catalysed by allantoin racemase: THL1_470.
  (S)-Ureidoglycine => (S)-Ureidoglycolate. (S)-Ureidoglycine + H2O <=> (S)-Ureidoglycolate + Ammonia (R05554, EC 3.5.3.26). Catalysed by (S)-ureidoglycine aminohydrolase: THL1_1773.
  (S)-Ureidoglycolate <=> Urea + Glyoxylate. (S)-Ureidoglycolate <=> Glyoxylate + Urea (R00776, EC 4.3.2.3). Catalysed by ureidoglycolate lyase: THL1_1910.
  Urea => HCO3- + Ammonia. Urea + 2 H2O <=> HCO3- + 2 Ammonia (R13420, EC 3.5.1.5). Catalysed by urease subunit alpha: THL1_5155; urease subunit beta: THL1_5154; urease subunit gamma: THL1_5152.
  Carbamoyl phosphate => HCO3- + Ammonia. ATP + Ammonia + HCO3- <=> ADP + Carbamoyl phosphate + H2O (R00150, EC 2.7.2.2). Catalysed by carbamate kinase: THL1_5449.
  P1,P4-Bis(5'-adenosyl)tetraphosphate => ADP. P1,P4-Bis(5'-adenosyl)tetraphosphate + H2O <=> 2 ADP (R00125, EC 3.6.1.41). Catalysed by bis(5'-nucleosyl)-tetraphosphatase (symmetrical): THL1_516.
  ATP => AMP. ATP + H2O <=> AMP + Diphosphate (R00087, EC 3.6.1.9). Catalysed by nucleoside triphosphate diphosphatase: THL1_4501.
  ATP => 3',5'-Cyclic AMP. ATP <=> 3',5'-Cyclic AMP + Diphosphate (R00089, EC 4.6.1.1). Catalysed by adenylate cyclase: THL1_3908; adenylate cyclase, class 1: THL1_5541.
  3',5'-Cyclic AMP => AMP. 3',5'-Cyclic AMP + H2O <=> AMP (R00191, EC 3.1.4.53). Catalysed by 3',5'-cyclic-AMP phosphodiesterase: THL1_5234.
  Guanine => GMP. GMP + Diphosphate <=> Guanine + 5-Phospho-alpha-D-ribose 1-diphosphate (R01229, EC 2.4.2.22, 2.4.2.8). Catalysed by hypoxanthine phosphoribosyltransferase: THL1_4818; xanthine phosphoribosyltransferase: THL1_5598.
  dGTP => dGMP. dGTP + H2O <=> dGMP + Diphosphate (R01855, EC 3.6.1.-). Catalysed by XTP/dITP diphosphohydrolase: THL1_247.
  dGMP <=> Deoxyguanosine. dGMP + H2O <=> Deoxyguanosine + Orthophosphate (R01968, EC 3.1.3.5). Catalysed by 5'-nucleotidase: THL1_2365; 5'/3'-nucleotidase: THL1_1310, THL1_4542.
  dGMP <=> dGDP. ATP + dGMP <=> ADP + dGDP (R02090, EC 2.7.4.8). Catalysed by guanylate kinase: THL1_5625.
  N6-Succino-2-amino-2'-deoxyadenylate => dZMP. N6-Succino-2-amino-2'-deoxyadenylate <=> dZMP + Fumarate (R12851, EC 4.3.2.2). Catalysed by adenylosuccinate lyase: THL1_2469.
  dZMP => dZDP. dZMP + ATP <=> dZDP + ADP (R12852, EC 2.7.4.8). Catalysed by guanylate kinase: THL1_5625.
  dZDP => dZTP. dZDP + ATP <=> dZTP + ADP (R12853, EC 2.7.4.6). Catalysed by nucleoside-diphosphate kinase: THL1_1192.
  dGTP => Deoxyguanosine. dGTP + H2O <=> Deoxyguanosine + Triphosphate (R01856, EC 3.1.5.1). Catalysed by dGTPase: THL1_2083.
  GTP => GMP. GTP + H2O <=> GMP + Diphosphate (R00426, EC 3.6.1.9). Catalysed by nucleoside triphosphate diphosphatase: THL1_4501.
  GTP => Guanosine 3'-diphosphate 5'-triphosphate. ATP + GTP <=> AMP + Guanosine 3'-diphosphate 5'-triphosphate (R00429, EC 2.7.6.5). Catalysed by GTP pyrophosphokinase: THL1_4502; GTP diphosphokinase / guanosine-3',5'-bis(diphosphate) 3'-diphosphatase: THL1_5627.
  Guanosine 3'-diphosphate 5'-triphosphate <=> Guanosine 3',5'-bis(diphosphate). Guanosine 3'-diphosphate 5'-triphosphate + H2O <=> Guanosine 3',5'-bis(diphosphate) + Orthophosphate (R03409, EC 3.6.1.11, 3.6.1.40). Catalysed by exopolyphosphatase / guanosine-5'-triphosphate,3'-diphosphate pyrophosphatase: THL1_5511.
  Guanosine 3',5'-bis(diphosphate) <=> GDP. Guanosine 3',5'-bis(diphosphate) + H2O <=> GDP + Diphosphate (R00336, EC 3.1.7.2). Catalysed by GTP diphosphokinase / guanosine-3',5'-bis(diphosphate) 3'-diphosphatase: THL1_5627.
  GTP => 3',5'-Cyclic GMP. GTP <=> 3',5'-Cyclic GMP + Diphosphate (R00434, EC 4.6.1.1). Catalysed by adenylate cyclase: THL1_3908; adenylate cyclase, class 1: THL1_5541.
  IDP <=> ITP. ATP + IDP <=> ADP + ITP (R00722, EC 2.7.4.6). Catalysed by nucleoside-diphosphate kinase: THL1_1192.
  ITP => IMP. ITP + H2O <=> IMP + Diphosphate (R00720, EC 3.6.1.66). Catalysed by XTP/dITP diphosphohydrolase: THL1_247; nucleoside triphosphate diphosphatase: THL1_4501.
  ADP-ribose => D-Ribose 5-phosphate. ADP-ribose + H2O <=> AMP + D-Ribose 5-phosphate (R01054, EC 3.6.1.13, 3.6.1.-). Catalysed by ADP-ribose diphosphatase: THL1_5236; ADP compounds hydrolase: THL1_5452, THL1_1302.
  alpha-D-Ribose 1-phosphate <=> D-Ribose 5-phosphate (R01057, EC 5.4.2.2). Catalysed by phosphomannomutase / phosphoglucomutase: THL1_5616.
  XTP => Xanthosine 5'-phosphate. XTP + H2O <=> Xanthosine 5'-phosphate + Diphosphate (R02720, EC 3.6.1.66). Catalysed by XTP/dITP diphosphohydrolase: THL1_247.
  dIDP <=> dITP. ATP + dIDP <=> ADP + dITP (R03530, EC 2.7.4.6). Catalysed by nucleoside-diphosphate kinase: THL1_1192.
  dITP => 2'-Deoxyinosine 5'-phosphate. dITP + H2O <=> 2'-Deoxyinosine 5'-phosphate + Diphosphate (R03531, EC 3.6.1.66). Catalysed by XTP/dITP diphosphohydrolase: THL1_247.
  3'-AMP => Adenosine. 3'-AMP + H2O <=> Adenosine + Orthophosphate (R01562, EC 3.1.3.6). Catalysed by 5'/3'-nucleotidase: THL1_1310, THL1_4542.
  Guanosine 3'-phosphate => Guanosine. Guanosine 3'-phosphate + H2O <=> Guanosine + Orthophosphate (R02148, EC 3.1.3.6). Catalysed by 5'/3'-nucleotidase: THL1_1310, THL1_4542.
  Sulfate => Adenylyl sulfate. ATP + Sulfate <=> Diphosphate + Adenylyl sulfate (R00529, EC 2.7.7.4). Catalysed by bifunctional enzyme CysN/CysC: THL1_1096; sulfate adenylyltransferase subunit 2: THL1_1095.
  Adenylyl sulfate => 3'-Phosphoadenylyl sulfate. ATP + Adenylyl sulfate <=> ADP + 3'-Phosphoadenylyl sulfate (R00509, EC 2.7.1.25). Catalysed by bifunctional enzyme CysN/CysC: THL1_1096.

Modules complete in this genome:
  De novo purine biosynthesis, PRPP + glutamine => IMP (M00048)
  Adenine ribonucleotide biosynthesis, IMP => ADP,ATP (M00049)
  Guanine ribonucleotide biosynthesis, IMP => GDP,GTP (M00050)
  Deoxyribonucleotide biosynthesis, ADP/GDP/CDP/UDP => dATP/dGTP/dCTP/dUTP (M00053)
  PRPP biosynthesis, ribose-5P => PRPP (M00005)
  Guanine ribonucleotide degradation, GMP => Urate (M00959)
  Adenine ribonucleotide degradation, AMP => Urate (M00958)
